thymine degradation in an organism or community that the file does not name
Subsystem of GCA_000742135.1 (dienerlab/2026_strain_course), a genome-scale metabolic model of an organism or community that the file does not name. It holds 5 reactions and 3 genes.

1. N-Carbamoyl-beta-alanine amidohydrolase, EC 3.5.1.6
   H2O + 2 H+ + 3-Ureidopropanoate => CO2 + NH3 + beta-Alanine  (cytosol)
   Genes: KN046818_1_1440 or KN046818_1_2182 or KN046818_1_684

2. 3-Ureidoisobutyrate amidohydrolase, EC 3.5.1.6
   H2O + 2 H+ + 3-Ureidoisobutyrate => CO2 + NH3 + 3-Aminoisobutanoate  (cytosol)
   Genes: KN046818_1_1440 or KN046818_1_2182 or KN046818_1_684

3. alpha-fluoro-beta-ureidopropionic acid amidohydrolase, EC 3.5.1.6
   H2O + 2 H+ + 2-Fluoro-3-ureidopropionic acid => CO2 + NH3 + alpha-Fluoro-beta-alanine  (cytosol)
   Genes: KN046818_1_1440 or KN046818_1_2182 or KN046818_1_684

4. 3-Ureidoisobutyrate amidohydrolase, EC 3.5.1.6
   H2O + 2 H+ + 3-Ureidoisobutyrate => CO2 + NH3 + D-3-Amino-isobutanoate  (cytosol)
   Genes: KN046818_1_1440 or KN046818_1_2182 or KN046818_1_684

5. 3-Ureidoisobutyrate amidohydrolase, EC 3.5.1.6
   H2O + 2 H+ + 3-Ureidoisobutyrate => CO2 + NH3 + L-3-Amino-isobutyrate  (cytosol)
   Genes: KN046818_1_1440 or KN046818_1_2182 or KN046818_1_684

Genes: KN046818_1_1440, KN046818_1_2182, KN046818_1_684